Cholesterol metabolism in Escherichia coli EC4402
Subsystem of AGORA2 Escherichia coli EC4402, a genome-scale metabolic model of Escherichia coli EC4402, version 2.01. It holds 5 reactions and 6 genes.

- Dimethylallyl diphosphate + Isopentenyl diphosphate -> Geranyl diphosphate + Diphosphate in the cytosol. Dimethylallyltranstransferase (EC 2.5.1.1), encoded by (WP_000347215.1 or ECEC4402_RS03170) and unknown genes and (ECEC4402_RS22005 or WP_001047341.1).
- Geranyl diphosphate + Isopentenyl diphosphate -> Farnesyl diphosphate + Diphosphate in the cytosol. Geranyltranstransferase (EC 2.5.1.10), encoded by ((WP_000347215.1 or ECEC4402_RS03170) and unknown gene and (WP_001047341.1 or ECEC4402_RS22005) and unknown gene) or (WP_000347215.1 or ECEC4402_RS03170).
- Farnesyl diphosphate + Isopentenyl diphosphate -> 2-trans,6-trans,10-trans-geranylgeranyl diphosphate(3-) + Diphosphate in the cytosol. Farnesyltranstransferase (EC 2.5.1.29), encoded by ECEC4402_RS22005 or WP_001047341.1.
- Farnesyl diphosphate + Isopentenyl diphosphate -> Diphosphate + trans,trans,cis-Geranylgeranyl diphosphate in the cytosol. Farnesyltranstransferase (Trans, Trans, Cis-Geranylgeranyl Diphosphate-Generating) (EC 2.5.1.-), encoded by ECEC4402_RS01510.
- H+ + NADH + O2 + squalene -> (S)-2,3-epoxysqualene + H2O + NAD+ in the cytosol. Squalene epoxidase (nad[c]), encoded by WP_000649829.1.